Xenobiotics metabolism in Homo sapiens
Subsystem of m1GEM (ssbio/Alveolar-Macrophage), a genome-scale metabolic model of Homo sapiens. It holds 87 reactions and 70 genes.

reaction | equation | compartment | EC | gene rule | PMID
MAR06992: Benzpyrene, NADPH:oxygen oxidoreductase (RH-hydroxylating or -epoxidizing) | benzo[a]pyrene + H+ + NADPH + O2 => benzo[a]pyrene-9,10-oxide + H2O + NADP+ | cytosol | 1.14.14.1 | CYP3A43 or CYP3A5 or CYP2C18 or CYP1B1 or CYP2C9 or CYP2C8 or CYP1A1 or CYP3A4 or CYP3A7 or CYP2C19 | -
MAR06997 | benzo[a]pyrene-9,10-oxide => 9-hydroxybenzo[a]pyrene | cytosol | - | - | -
MAR07000: 9-hydroxybenzo[a]pyrene, NADPH:oxygen oxidoreductase (RH-hydroxylating or -epoxidizing) | 9-hydroxybenzo[a]pyrene + H+ + NADPH + O2 => 9-hydroxybenzo[a]pyrene-4,5-oxide + H2O + NADP+ | cytosol | 1.14.14.1 | CYP3A43 or CYP3A5 or CYP2C18 or CYP1B1 or CYP2C9 or CYP2C8 or CYP1A1 or CYP3A4 or CYP3A7 or CYP2C19 | -
MAR06993: Benzpyrene,NADPH:oxygen oxidoreductase (RH-hydroxylating or -epoxidizing) | benzo[a]pyrene + H+ + NADPH + O2 => benzo[a]pyrene-7,8-oxide + H2O + NADP+ | cytosol | 1.14.14.1 | CYP3A43 or CYP3A5 or CYP2C18 or CYP1B1 or CYP2C9 or CYP2C8 or CYP1A1 or CYP3A4 or CYP3A7 or CYP2C19 | -
MAR06996: benzo[a]pyrene-7,8-oxide hydrolase | benzo[a]pyrene-7,8-oxide + H2O <=> benzo[a]pyrene-7,8-diol | cytosol | 3.3.2.9 | EPHX1 | -
MAR06998: 7,8-dihydro-7-hydroxy-8-S-glutathionyl-benzo[a]pyrene hydrolase | benzo[a]pyrene-7,8-diol + GSH + H+ => 7,8-dihydro-7-hydroxy-8-S-glutathionyl-benzo[a]pyrene + H2O | cytosol | 2.5.1.18 | GSTP1 or MGST2 or GSTM1 or GSTM5 or GSTM3 or MGST3 or GSTO1 or GSTM4 or GSTA4 or GSTA3 or GSTA5 or GSTK1 or GSTM2 or GSTA1 | -
MAR06999: benzo[a]pyrene-7,8-diol, NADPH:oxygen oxidoreductase (RH-hydroxylating or -epoxidizing) | benzo[a]pyrene-7,8-diol + H+ + NADPH + O2 => benzo[a]pyrene-7,8-dihydrodiol-9,10-oxide + H2O + NADP+ | cytosol | 1.14.14.1 | CYP3A43 or CYP3A5 or CYP2C18 or CYP1B1 or CYP2C9 or CYP2C8 or CYP1A1 or CYP3A4 or CYP3A7 or CYP2C19 | -
MAR06994: benzpyrene,NADPH:oxygen oxidoreductase (RH-hydroxylating or -epoxidizing) | benzo[a]pyrene + H+ + NADPH + O2 => benzo[a]pyrene-4,5-oxide + H2O + NADP+ | cytosol | 1.14.14.1 | CYP3A43 or CYP3A5 or CYP2C18 or CYP1B1 or CYP2C9 or CYP2C8 or CYP1A1 or CYP3A4 or CYP3A7 or CYP2C19 | -
MAR06995: 4,5-dihydro-4-hydroxy-5-S-glutathionyl-benzo[a]pyrene glutathione-lyase (epoxide-forming) | 4,5-dihydro-4-hydroxy-5-S-glutathionyl-benzo[a]pyrene <=> benzo[a]pyrene-4,5-oxide + GSH + H+ | cytosol | 2.5.1.18 | GSTP1 or MGST2 or GSTM1 or GSTM5 or GSTM3 or MGST3 or GSTO1 or GSTM4 or GSTA4 or GSTA3 or GSTA5 or GSTK1 or GSTM2 or GSTA1 | -
MAR07003: (1R)-hydroxy-(2R)-glutathionyl-1,2-dihydronaphthalene glutathione-lyase (epoxide-forming) | (1R,2S)-naphthalene 1,2-oxide + GSH => (1R)-hydroxy-(2R)-glutathionyl-1,2-dihydronaphthalene + H+ | cytosol | 2.5.1.18 | GSTP1 or MGST2 or GSTM1 or GSTM5 or GSTM3 or MGST3 or GSTO1 or GSTM4 or GSTA4 or GSTA3 or GSTA5 or GSTK1 or GSTM2 or GSTA1 | -
MAR07013: (1S)-hydroxy-(2S)-glutathionyl-1,2-dihydronaphthalene glutathione-lyase (epoxide-forming) | (1S,2R)-naphthalene 1,2-oxide + GSH => (1S)-hydroxy-(2S)-glutathionyl-1,2-dihydronaphthalene + H+ | cytosol | 2.5.1.18 | GSTP1 or MGST2 or GSTM1 or GSTM5 or GSTM3 or MGST3 or GSTO1 or GSTM4 or GSTA4 or GSTA3 or GSTA5 or GSTK1 or GSTM2 or GSTA1 | -
MAR07022: glutathione-S-transferase | aflatoxin B1-exo-8,9-epoxide + GSH + H+ => aflatoxin B1-exo-8,9-epoxide-GSH | cytosol | 2.5.1.18 | GSTP1 or MGST2 or GSTM1 or GSTM5 or GSTM3 or MGST3 or GSTO1 or GSTM4 or GSTA4 or GSTA3 or GSTA5 or GSTK1 or GSTM2 or GSTA1 | -
MAR07029: trichloroethene:glutathione S-(1,2-dichlorovinyl)transferase | GSH + trichloroethene => hydrochloride + S-(1,2-dichlorovinyl)glutathione | cytosol | 2.5.1.18 | GSTP1 or MGST2 or GSTM1 or GSTM5 or GSTM3 or MGST3 or GSTO1 or GSTM4 or GSTA4 or GSTA3 or GSTA5 or GSTK1 or GSTM2 or GSTA1 | -
MAR07041: 3,4-dihydro-3-hydroxy-4-S-glutathionyl bromobenzene glutathione-lyase (epoxide-forming) | bromobenzene-3,4-oxide + GSH + H+ => 3,4-dihydro-3-hydroxy-4-S-glutathionyl bromobenzene | cytosol | 2.5.1.18 | GSTP1 or MGST2 or GSTM1 or GSTM5 or GSTM3 or MGST3 or GSTO1 or GSTM4 or GSTA4 or GSTA3 or GSTA5 or GSTK1 or GSTM2 or GSTA1 | -
MAR07050: 2,3-dihydro-2-S-glutathionyl-3-hydroxy bromobenzene glutathione-lyase (epoxide-forming) | bromobenzene-2,3-oxide + GSH + H+ => 2,3-dihydro-2-S-glutathionyl-3-hydroxy bromobenzene | cytosol | 2.5.1.18 | GSTP1 or MGST2 or GSTM1 or GSTM5 or GSTM3 or MGST3 or GSTO1 or GSTM4 or GSTA4 or GSTA3 or GSTA5 or GSTK1 or GSTM2 or GSTA1 | -
MAR07079: 1-nitro-5-hydroxy-6-glutathionyl-5,6-dihydronaphthalene glutathione-lyase (epoxide-forming) | 1-nitronaphthalene-5,6-oxide + GSH + H+ => 1-nitro-5-hydroxy-6-glutathionyl-5,6-dihydronaphthalene | cytosol | 2.5.1.18 | GSTP1 or MGST2 or GSTM1 or GSTM5 or GSTM3 or MGST3 or GSTO1 or GSTM4 or GSTA4 or GSTA3 or GSTA5 or GSTK1 or GSTM2 or GSTA1 | -
MAR07080: 1-nitro-5-glutathionyl-6-hydroxy-5,6-dihydronaphthalene glutathione-lyase (epoxide-forming) | 1-nitronaphthalene-5,6-oxide + GSH + H+ => 1-nitro-5-glutathionyl-6-hydroxy-5,6-dihydronaphthalene | cytosol | 2.5.1.18 | GSTP1 or MGST2 or GSTM1 or GSTM5 or GSTM3 or MGST3 or GSTO1 or GSTM4 or GSTA4 or GSTA3 or GSTA5 or GSTK1 or GSTM2 or GSTA1 | -
MAR07083: 1-nitro-7-hydroxy-8-glutathionyl-7,8-dihydronaphthalene glutathione-lyase (epoxide-forming) | 1-nitronaphthalene-7,8-oxide + GSH + H+ => 1-nitro-7-hydroxy-8-glutathionyl-7,8-dihydronaphthalene | cytosol | 2.5.1.18 | GSTP1 or MGST2 or GSTM1 or GSTM5 or GSTM3 or MGST3 or GSTO1 or GSTM4 or GSTA4 or GSTA3 or GSTA5 or GSTK1 or GSTM2 or GSTA1 | -
MAR07084: 1-nitro-7-glutathionyl-8-hydroxy-7,8-dihydronaphthalene glutathione-lyase (epoxide-forming) | 1-nitronaphthalene-7,8-oxide + GSH + H+ => 1-nitro-7-glutathionyl-8-hydroxy-7,8-dihydronaphthalene | cytosol | 2.5.1.18 | GSTP1 or MGST2 or GSTM1 or GSTM5 or GSTM3 or MGST3 or GSTO1 or GSTM4 or GSTA4 or GSTA3 or GSTA5 or GSTK1 or GSTM2 or GSTA1 | -
MAR07089: S-(2,2-dichloro-1-hydroxy)ethyl-glutathione 2,2-dichloroacetaldehyde-lyase (glutathione-forming) | 2,2-dichloroacetaldehyde + GSH + H+ => S-(2,2-dichloro-1-hydroxy)ethyl glutathione | cytosol | 2.5.1.18 | GSTP1 or MGST2 or GSTM1 or GSTM5 or GSTM3 or MGST3 or GSTO1 or GSTM4 or GSTA4 or GSTA3 or GSTA5 or GSTK1 or GSTM2 or GSTA1 | -
MAR07100: 2-bromoacetaldehyde:glutathione S-(formylmethyl)transferase | 2-bromoacetaldehyde + GSH => 2 H+ + hydrobromic acid + S-(formylmethyl)glutathione | cytosol | 2.5.1.18 | GSTP1 or MGST2 or GSTM1 or GSTM5 or GSTM3 or MGST3 or GSTO1 or GSTM4 or GSTA4 or GSTA3 or GSTA5 or GSTK1 or GSTM2 or GSTA1 | -
MAR07103: 1,2-dibromoethane:glutathione ethylenetransferase (episulfonium-forming) | 1,2-dibromoethane + GSH => glutathione episulfonium ion + 2 H+ + 2 hydrobromic acid | cytosol | - | GSTP1 or MGST2 or GSTM1 or GSTM5 or GSTM3 or MGST3 or GSTO1 or GSTM4 or GSTA4 or GSTA3 or GSTA5 or GSTK1 or GSTM2 or GSTA1 | -
MAR07001: naphthalene, NADPH:oxygen oxidoreductase (RH-hydroxylating or -epoxidizing) | H+ + NADPH + naphthalene + O2 => (1R,2S)-naphthalene 1,2-oxide + H2O + NADP+ | cytosol | 1.14.14.1 | CYP3A43 or CYP3A5 or CYP2C18 or CYP1B1 or CYP2C9 or CYP2C8 or CYP1A1 or CYP3A4 or CYP3A7 or CYP2C19 | -
MAR07004: (1R,2S)-naphthalene 1,2-oxide hydrolase | (1R,2S)-naphthalene 1,2-oxide + H2O => 1,2-dihydronaphthalene-1,2-diol | cytosol | 3.3.2.9 | EPHX1 | -
MAR07005: 1,2-Dihydronaphthalene-1,2-diol dehydrogenase | 1,2-dihydronaphthalene-1,2-diol + NADP+ => H+ + NADPH + naphthalene-1,2-diol | cytosol | 1.3.1.20 | AKR1C2 or AKR1C1 or AKR1C3 or AKR1C4 | -
MAR07002: Naphthalene, NADPH:oxygen oxidoreductase (RH-hydroxylating or -epoxidizing) | H+ + NADPH + naphthalene + O2 => (1S,2R)-naphthalene 1,2-oxide + H2O + NADP+ | cytosol | 1.14.14.1 | CYP3A43 or CYP3A5 or CYP2C18 or CYP1B1 or CYP2C9 or CYP2C8 or CYP1A1 or CYP3A4 or CYP3A7 or CYP2C19 | -
MAR07014: (1S,2R)-naphthalene 1,2-oxide hydrolase | (1S,2R)-naphthalene 1,2-oxide + H2O => 1,2-dihydronaphthalene-1,2-diol | cytosol | 3.3.2.9 | EPHX1 | -
MAR07017 | aflatoxin B1 + H+ + NADPH + O2 => aflatoxin Q1 + H2O + NADP+ | cytosol | 1.14.14.1 | CYP3A43 or CYP3A5 or CYP2C18 or CYP1B1 or CYP2C9 or CYP2C8 or CYP1A1 or CYP3A4 or CYP3A7 or CYP2C19 | -
MAR07018 | aflatoxin B1 + H+ + NADPH + O2 => aflatoxin M1 + H2O + NADP+ | cytosol | 1.14.14.1 | CYP1A2 | -
MAR07019 | aflatoxin M1 + H+ + NADPH + O2 <=> aflatoxin M1-8,9-epoxide + H2O + NADP+ | cytosol | 1.14.14.1 | CYP3A43 or CYP3A5 or CYP2C18 or CYP1B1 or CYP2C9 or CYP2C8 or CYP1A1 or CYP3A4 or CYP3A7 or CYP2C19 | -
MAR07020 | aflatoxin B1 + H+ + NADPH + O2 => aflatoxin B1-endo-8,9-epoxide + H2O + NADP+ | cytosol | 1.14.14.1 | CYP1A2 | -
MAR07021 | aflatoxin B1 + H+ + NADPH + O2 => aflatoxin B1-exo-8,9-epoxide + H2O + NADP+ | cytosol | 1.14.14.1 | CYP3A43 or CYP3A5 or CYP2C18 or CYP1B1 or CYP2C9 or CYP2C8 or CYP1A1 or CYP3A4 or CYP3A7 or CYP2C19 | -
MAR07023: epoxide hydrolase | aflatoxin B1-exo-8,9-epoxide + H2O => aflatoxin B1 diol | cytosol | 3.3.2.9 | EPHX1 | -
MAR07024 | aflatoxin B1 diol => aflatoxin B1 dialdehyde + H+ | cytosol | - | - | -
MAR07025 | aflatoxin B1 dialdehyde + 2 H+ => 1,2,3,4-tetrahydro-alpha,7-dihydroxy-beta-(hydroxymethyl)-9-methoxy-3,4-dioxocyclopenta[c][1]benzopyran-6-propanal | cytosol | 1.1.1.11 | AKR7A2 or AKR7A3 | -
MAR07026 | 1,2,3,4-tetrahydro-alpha,7-dihydroxy-beta-(hydroxymethyl)-9-methoxy-3,4-dioxocyclopenta[c][1]benzopyran-6-propanal + 3 H+ => 6-[2,3-dihydroxy-1-(hydroxymethyl)propyl]-1,2-dihydro-7-hydroxy-9-methoxy-cyclopenta[c][1]benzopyran-3,4-dione | cytosol | 1.1.1.11 | AKR7A2 or AKR7A3 | -
MAR07027 | aflatoxin B1 dialdehyde + 2 H+ => alpha-(1,2-dihydroxyethyl)-1,2,3,4-tetrahydro-7-hydroxy-9-methoxy-3,4-dioxocyclopenta[c][1]benzopyran-6-acetaldehyde | cytosol | 1.1.1.11 | AKR7A2 or AKR7A3 | -
MAR07028 | alpha-(1,2-dihydroxyethyl)-1,2,3,4-tetrahydro-7-hydroxy-9-methoxy-3,4-dioxocyclopenta[c][1]benzopyran-6-acetaldehyde + 3 H+ => 6-[2,3-dihydroxy-1-(hydroxymethyl)propyl]-1,2-dihydro-7-hydroxy-9-methoxy-cyclopenta[c][1]benzopyran-3,4-dione | cytosol | 1.1.1.11 | AKR7A2 or AKR7A3 | -
MAR07030: trichloroethene, NADPH:oxygen oxidoreductase (RH-hydroxylating or -epoxidizing) | H+ + NADPH + O2 + trichloroethene => H2O + NADP+ + TAG epoxide | cytosol | 1.14.14.1 | CYP3A43 or CYP3A5 or CYP2C18 or CYP1B1 or CYP2C9 or CYP2C8 or CYP1A1 or CYP3A4 or CYP3A7 or CYP2C19 | -
MAR07033: trichloroethene, NADPH:oxygen oxidoreductase (RH-hydroxylating or -epoxidizing) | H+ + NADPH + O2 + trichloroethene => chloral + H2O + NADP+ | cytosol | 1.14.14.1 | CYP3A43 or CYP3A5 or CYP2C18 or CYP1B1 or CYP2C9 or CYP2C8 or CYP1A1 or CYP3A4 or CYP3A7 or CYP2C19 | -
MAR07034 | chloral + H2O => chloral hydrate | cytosol | - | - | -
MAR07035: Chloral:NAD(P)+ oxidoreductase | chloral hydrate + NAD+ => 2 H+ + NADH + trichloroacetate | cytosol | 1.2.1.5 | ALDH3B1 or ALDH3A1 or ALDH3B2 or ALDH1A3 | -
MAR07038: trichloroethanol:NAD+ oxidoreductase | chloral hydrate + H+ + NADH => H2O + NAD+ + trichloroethanol | cytosol | 1.1.1.1 | ADH6 or ADH1A or ADH7 or ADH1B or ADH5 or ADH1C | -
MAR07036: trichloroethanol, NADPH:oxygen oxidoreductase (RH-hydroxylating or -epoxidizing) | H+ + 2 NADPH + 2 O2 + trichloroethanol => 3 H2O + 2 NADP+ + trichloroacetate | cytosol | 1.14.14.1 | CYP3A43 or CYP3A5 or CYP2C18 or CYP1B1 or CYP2C9 or CYP2C8 or CYP1A1 or CYP3A4 or CYP3A7 or CYP2C19 | -
MAR07039: UDP-glucuronate beta-D-glucuronosyltransferase | trichloroethanol + UDP-glucuronate => H+ + trichloroethanol glucuronide + UDP | cytosol | 2.4.1.17 | UGT2A3 or UGT2B28 or UGT2B4 or UGT2A1 or UGT2B15 or DDOST or UGT1A10 | -
MAR07040: bromobenzene, NADPH:oxygen oxidoreductase (RH-hydroxylating or -epoxidizing) | bromobenzene + H+ + NADPH + O2 => bromobenzene-3,4-oxide + H2O + NADP+ | cytosol | 1.14.14.1 | CYP3A43 or CYP3A5 or CYP2C18 or CYP1B1 or CYP2C9 or CYP2C8 or CYP1A1 or CYP3A4 or CYP3A7 or CYP2C19 | -
MAR07042: bromobenzene-3,4-oxide hydrolase | bromobenzene-3,4-oxide + H2O => bromobenzene-3,4-dihydrodiol | cytosol | 3.3.2.9 | EPHX1 | -
MAR07043 | bromobenzene-3,4-oxide => 4-bromophenol | cytosol | - | - | -
MAR07044: 4-bromophenol, NADPH:oxygen oxidoreductase (RH-hydroxylating or -epoxidizing) | 4-bromophenol + H+ + NADPH + O2 => 4-bromophenol-2,3-epoxide + H2O + NADP+ | cytosol | 1.14.14.1 | CYP2E1 | -
MAR07048: bromobenzene, NADPH:oxygen oxidoreductase (RH-hydroxylating or -epoxidizing) | bromobenzene + H+ + NADPH + O2 <=> bromobenzene-2,3-oxide + H2O + NADP+ | cytosol | 1.14.14.1 | CYP3A43 or CYP3A5 or CYP2C18 or CYP1B1 or CYP2C9 or CYP2C8 or CYP1A1 or CYP3A4 or CYP3A7 or CYP2C19 | -
MAR07052 | 7,12-dimethylbenz[a]anthracene + H+ + NADPH + O2 => 1a,11b-dihydro-4,9-dimethylbenz[a]anthra[3,4-b]oxirene + H2O + NADP+ | cytosol | 1.14.14.1 | CYP1B1 | -
MAR07055: microsomal epoxide hydrolase | 1a,11b-dihydro-4,9-dimethylbenz[a]anthra[3,4-b]oxirene + H2O => trans-3,4-dihydro-3,4-dihydroxy-7,12-dimethylbenz[a]anthracene | cytosol | 3.3.2.9 | EPHX1 | -
MAR07056 | H+ + NADPH + O2 + trans-3,4-dihydro-3,4-dihydroxy-7,12-dimethylbenz[a]anthracene => (1aalpha,2beta,3alpha,11calpha)-1a,2,3,11c-tetrahydro-6,11-dimethylbenzo[6,7]phenanthro[3,4-b]oxirene-2,3-diol + H2O + NADP+ | cytosol | 1.14.14.1 | CYP3A43 or CYP3A5 or CYP2C18 or CYP1B1 or CYP2C9 or CYP2C8 or CYP1A1 or CYP3A4 or CYP3A7 or CYP2C19 | -
MAR07053 | 7,12-dimethylbenz[a]anthracene + H+ + NADPH + O2 => 7-hydroxymethyl-12-methylbenz[a]anthracene + H2O + NADP+ | cytosol | 1.14.14.1 | CYP3A43 or CYP3A5 or CYP2C18 or CYP1B1 or CYP2C9 or CYP2C8 or CYP1A1 or CYP3A4 or CYP3A7 or CYP2C19 | -
MAR07057: 3'-phosphoadenylyl-sulfate:7-hydroxymethyl-12-methylbenz[a]anthracene sulfotransferase | 7-hydroxymethyl-12-methylbenz[a]anthracene + PAPS => 7-hydroxymethyl-12-methylbenz[a]anthracene sulfate + PAP | cytosol | 2.8.2.14 | SULT2A1 | -
MAR07054 | 7,12-dimethylbenz[a]anthracene + H+ + NADPH + O2 => 7,12-dimethylbenz[a]anthracene 5,6-oxide + H2O + NADP+ | cytosol | 1.14.14.1 | CYP3A43 or CYP3A5 or CYP2C18 or CYP1B1 or CYP2C9 or CYP2C8 or CYP1A1 or CYP3A4 or CYP3A7 or CYP2C19 | -
MAR07058: microsomal epoxide hydrolase | 7,12-dimethylbenz[a]anthracene 5,6-oxide + H2O => trans-5,6-dihydro-5,6-dihydroxy-7,12-dimethylbenz[a]anthracene | cytosol | 3.3.2.9 | EPHX1 | -
MAR07059: carbonyl reductase | 4-(n-nitrosomethylamino)-1-(3-pyridyl)-1-butanone + H+ + NADPH => 4-(methylnitrosamino)-1-(3-pyridyl)-1-butanol + NADP+ | cytosol | 1.1.1.146, 1.1.1.184, 1.3.1.20 | HSD11B1 or AKR1C2 or CBR1 or CBR3 or AKR1C1 or AKR1C3 or AKR1C4 | -
MAR07063 | 4-(methylnitrosamino)-1-(3-pyridyl)-1-butanol + H+ + NADPH + O2 => 1-(methylnitrosoamino)-4-(3-pyridinyl)-1,4-butanediol + H2O + NADP+ | cytosol | - | CYP2A13 | -
MAR07064 | 4-(methylnitrosamino)-1-(3-pyridyl)-1-butanol + H+ + NADPH + O2 => alpha-[3-[(hydroxymethyl)nitrosoamino]propyl]-3-pyridinemethanol + H2O + NADP+ | cytosol | - | CYP2A13 | -
MAR07065 | 4-(methylnitrosamino)-1-(3-pyridyl)-1-butanol + UDP-glucuronate => 4-(methylnitrosamino)-1-(3-pyridyl)-1-butanol glucuronide + UDP | cytosol | 2.4.1.17 | UGT2A3 or UGT2B28 or UGT2B4 or UGT2A1 or UGT2B15 or DDOST or UGT1A10 | -
MAR07066 | 4-(methylnitrosamino)-1-(3-pyridyl)-1-butanol + UDP-glucuronate => NNAL-N-glucuronide + UDP | cytosol | 2.4.1.17 | UGT2A3 or UGT2B28 or UGT2B4 or UGT2A1 or UGT2B15 or DDOST or UGT1A10 | -
MAR07060 | 4-(n-nitrosomethylamino)-1-(3-pyridyl)-1-butanone + H+ + NADPH + O2 => 4-[(hydroxymethyl)nitrosoamino]-1-(3-pyridinyl)-1-butanone + H2O + NADP+ | cytosol | 1.14.14.1 | CYP3A43 or CYP3A5 or CYP2C18 or CYP1B1 or CYP2C9 or CYP2C8 or CYP1A1 or CYP3A4 or CYP3A7 or CYP2C19 | -
MAR07061 | 4-(n-nitrosomethylamino)-1-(3-pyridyl)-1-butanone + H+ + NADPH + O2 => 4-hydroxy-4-(methylnitrosoamino)-1-(3-pyridinyl)-1-butanone + H2O + NADP+ | cytosol | 1.14.14.1 | CYP2D6 or CYP2E1 or CYP2A13 or CYP2A7 or CYP2A6 | -
MAR07078: 1-nitronaphthalene, NADPH:oxygen oxidoreductase (RH-hydroxylating or -epoxidizing) | 1-nitronaphthalene + 2 H+ + NADPH + O2 => 1-nitronaphthalene-5,6-oxide + H2O + NADP+ | cytosol | 1.14.14.1 | CYP3A43 or CYP3A5 or CYP2C18 or CYP1B1 or CYP2C9 or CYP2C8 or CYP1A1 or CYP3A4 or CYP3A7 or CYP2C19 | -
MAR07081: 1-nitronaphthalene-5,6-oxide hydrolase | 1-nitronaphthalene-5,6-oxide + H2O => 1-nitro-5,6-dihydroxy-dihydronaphthalene | cytosol | 3.3.2.9 | EPHX1 | -
MAR07082: 1-nitronaphthalene, NADPH:oxygen oxidoreductase (RH-hydroxylating or -epoxidizing) | 1-nitronaphthalene + 2 H+ + NADPH + O2 => 1-nitronaphthalene-7,8-oxide + H2O + NADP+ | cytosol | 1.14.14.1 | CYP3A43 or CYP3A5 or CYP2C18 or CYP1B1 or CYP2C9 or CYP2C8 or CYP1A1 or CYP3A4 or CYP3A7 or CYP2C19 | -
MAR07088: 1,1-dichloroethylene, NADPH:oxygen oxidoreductase (RH-hydroxylating or -epoxidizing) | 1,1-dichloroethylene + H+ + NADPH + O2 => 2,2-dichloroacetaldehyde + H2O + NADP+ | cytosol | 1.14.14.1 | CYP3A43 or CYP3A5 or CYP2C18 or CYP1B1 or CYP2C9 or CYP2C8 or CYP1A1 or CYP3A4 or CYP3A7 or CYP2C19 | -
MAR07099: 1,2-dibromoethane,NADPH:oxygen oxidoreductase (RH-hydroxylating or -epoxidizing) | 1,2-dibromoethane + NADPH + O2 => 2-bromoacetaldehyde + H2O + hydrobromic acid + NADP+ | cytosol | 1.14.14.1 | CYP2E1 | -
MAR07688 | PAPS + PNP => 4-nitrophenyl-sulfate + H+ + PAP | cytosol | 2.8.2.1 | SULT1A1 or SULT1A2 | -
MAR08032 | debrisoquin + H+ + NADPH + O2 => 4-hydroxy-debrisoquine + H2O + NADP+ | cytosol | 1.14.13.- | CYP2C9 or CYP2C19 | -
MAR08034 | H+ + NADPH + O2 + PNP => 4-nitrocatechol + H2O + NADP+ | cytosol | 1.14.13.- | CYP2E1 | -
MAR08036 | H+ + lauric acid + NADPH + O2 => 12-hydroxydodecanoic acid + H2O + NADP+ | cytosol | 1.14.15.3 | CYP4A11 | -
MAR08037 | H+ + myristic acid + NADPH + O2 => 14-hydroxytetradecanoic acid + H2O + NADP+ | cytosol | 1.14.15.3 | CYP4A11 | -
MAR08038: Hexadecanoic acid:fatty acid omega-hydroxylase | H+ + NADPH + O2 + palmitate => 16-hydroxyhexadecanoic acid + H2O + NADP+ | cytosol | 1.14.15.3 | CYP4A11 | -
MAR08040 | coumarin + H+ + NADPH + O2 => H2O + NADP+ + umbelliferone | cytosol | 1.14.14.1 | CYP2A13 or CYP2A7 or CYP2A6 | -
MAR08043 | antipyrine + H+ + NADPH + 0.5 O2 => edaravone + methanol + NADP+ | cytosol | 1.14.14.1 | CYP2C18 | -
MAR08046 | H+ + NADPH + O2 + omeprazole => 5-hydroxy-omeprazole + H2O + NADP+ | cytosol | 1.14.13.- | CYP2C19 | -
MAR08049 | H+ + NADPH + O2 + paclitaxel => 6-hydroxypaclitaxel + H2O + NADP+ | cytosol | 1.14.14.1 | CYP2C8 | -
MAR08052 | H+ + NADPH + O2 + tolbutamide => 4-hydroxy-tolbutamide + H2O + NADP+ | cytosol | 1.14.13.- | CYP2C9 | -
MAR08055 | H+ + NADPH + nifedipine + O2 => H2O + hydroxy-nifedipine + NADP+ | cytosol | 1.14.13.32 | CYP3A4 | -
MAR08059 | ebastine + H+ + NADPH + O2 => H2O + hydroxylated-ebastine + NADP+ | endoplasmic reticulum | 1.14.14.1 | CYP4F12 | -
MAR08596 | H+ + limonene + NADPH + O2 => (-)-trans-carveol + H2O + NADP+ | cytosol | 1.14.13.80 | CYP2C9 or CYP2C19 | -
MAR08598 | H+ + limonene + NADPH + O2 => H2O + NADP+ + perillyl alcohol | cytosol | - | CYP2C9 or CYP2C19 | -
MAR08601 | (+)-alpha-pinene + H+ + NADPH + O2 => alpha-pinene-oxide + H2O + NADP+ | cytosol | - | CYP2C9 or CYP2C19 | -
MAR09569: 4-nitrophenyl phosphate phosphohydrolase | 4-nitrophenyl-phosphate + H2O => Pi + PNP | extracellular | 3.1.3.1, 3.1.3.2, 3.1.3.41 | ALDH3B1 or ACP3 or ACP5 or ACP2 or ALPL or ACP6 or ALPP or ALPG or ALPI or ALDH1A3 | 11797369, 1730777, 388794
MAR12966: EX_lvstacid(e) | lovastatin-hydroxyacid form [extracellular] <=> lovastatin-hydroxyacid form [boundary] | several | - | - | -